Transport in an organism or community that the file does not name (part 9 of 47)
Subsystem of consensus_com (YunliEricHsieh/IMIC), a genome-scale metabolic model of an organism or community that the file does not name. It holds 9948 reactions and 4651 genes.
The model file names no subsystems; reactions are grouped by the subsystem or pathway that their identifiers have in BiGG, VMH, KEGG or MetaCyc, so a group may be only a fragment of its pathway.

1700. MNXR100209_e1
   H+ [extracellular space] + D-Gluconate [extracellular space] => MNXM1 [cytosol_1] + MNXM341 [cytosol_1]
   Genes: HLX43_04835 and HLX43_15755 and HLX43_15760

1701. MNXR100209_e10
   H+ [extracellular space] + D-Gluconate [extracellular space] => MNXM1 [cytosol_10] + MNXM341 [cytosol_10]
   Genes: HLX51_06270

1702. MNXR100209_e7
   H+ [extracellular space] + D-Gluconate [extracellular space] => MNXM1 [cytosol_7] + MNXM341 [cytosol_7]
   Genes: HLX49_RS09335

1703. MNXR100209_e2
   H+ [extracellular space] + D-Gluconate [extracellular space] => MNXM1 [cytosol_2] + MNXM341 [cytosol_2]
   Genes: HLX44_RS10665 or HLX44_RS17865

1704. MNXR146218_c2_r
   MNXM1 [cytosol_2] + MNXM1108339 [cytosol_2] => H+ [extracellular space] + MNXM1108339 [extracellular space]
   Genes: HLX44_RS11325

1705. MNXR146218_e1
   H+ [extracellular space] + MNXM1108339 [extracellular space] => MNXM1 [cytosol_1] + MNXM1108339 [cytosol_1]
   Genes: HLX43_13930

1706. MNXR103417_e7
   MNXM1108339 [extracellular space] + H2O [cytosol_7] + MNXM3 [cytosol_7] => MNXM1 [cytosol_7] + MNXM9 [cytosol_7] + MNXM40333 [cytosol_7] + MNXM1108339 [cytosol_7]

1707. MNXR103417_e2
   MNXM1108339 [extracellular space] + H2O [cytosol_2] + MNXM3 [cytosol_2] => MNXM1 [cytosol_2] + MNXM40333 [cytosol_2] + MNXM9 [cytosol_2] + MNXM1108339 [cytosol_2]
   Genes: HLX44_RS06040

1708. MNXR146309_c2_r
   MNXM1 [cytosol_2] + MNXM733623 [cytosol_2] => H+ [extracellular space] + L-Rhamnose-e0 [extracellular space]
   Genes: HLX44_RS03770

1709. MNXR146309_c2
   H+ [extracellular space] + L-Rhamnose-e0 [extracellular space] => MNXM1 [cytosol_2] + MNXM733623 [cytosol_2]
   Genes: HLX44_RS03770

1710. MNXR136479_c2_r
   MNXM1 [cytosol_2] + MNXM1106181 [cytosol_2] => H+ [extracellular space] + D-Galacturonate-e0 [extracellular space]
   Genes: HLX44_RS16630

1711. MNXR136479_c2
   H+ [extracellular space] + D-Galacturonate-e0 [extracellular space] => MNXM1 [cytosol_2] + MNXM1106181 [cytosol_2]
   Genes: HLX44_RS16630

1712. MNXR189026_c2_r
   MNXM1 [cytosol_2] + MNXM1103769 [cytosol_2] => H+ [extracellular space] + Xanthosine-e0 [extracellular space]
   Genes: HLX44_RS18630

1713. MNXR189026_c2
   H+ [extracellular space] + Xanthosine-e0 [extracellular space] => MNXM1 [cytosol_2] + MNXM1103769 [cytosol_2]
   Genes: HLX44_RS18630

1714. MNXR95770_c2_r
   MNXM1 [cytosol_2] + MNXM738834 [cytosol_2] => H+ [extracellular space] + Allantoin [extracellular space]

1715. Allantoin transport in via proton symport
   H+ [extracellular space] + Allantoin [extracellular space] => H+ [c 13] + Allantoin [c 13]
   Genes: HLV40_RS02940 or (HLV40_RS02945 and HLV40_RS02940)

1716. MNXR95770_e1
   H+ [extracellular space] + Allantoin [extracellular space] => MNXM1 [cytosol_1] + MNXM738834 [cytosol_1]
   Genes: HLX43_02595 and HLX43_02600

1717. MNXR95770_e10
   H+ [extracellular space] + Allantoin [extracellular space] => MNXM1 [cytosol_10] + MNXM738834 [cytosol_10]

1718. MNXR95770_c2
   H+ [extracellular space] + Allantoin [extracellular space] => MNXM1 [cytosol_2] + MNXM738834 [cytosol_2]

1719. MNXR104121_c2_r
   MNXM1 [cytosol_2] + MNXM1820 [cytosol_2] => H+ [extracellular space] + MNXM1820 [extracellular space]
   Genes: HLX44_RS15345

1720. MNXR104121_c2
   H+ [extracellular space] + MNXM1820 [extracellular space] => MNXM1 [cytosol_2] + MNXM1820 [cytosol_2]
   Genes: HLX44_RS15345

1721. MNXR151452_c2_r
   MNXM1 [cytosol_2] + MNXM1106903 [cytosol_2] => H+ [extracellular space] + L-Fucose-e0 [extracellular space]
   Genes: HLX44_RS04925

1722. MNXR151452_c2
   H+ [extracellular space] + L-Fucose-e0 [extracellular space] => MNXM1 [cytosol_2] + MNXM1106903 [cytosol_2]
   Genes: HLX44_RS04925

1723. MNXR96497_c2_r
   Cadmium [extracellular space] + MNXM1 [cytosol_2] => H+ [extracellular space] + MNXM733186 [cytosol_2]
   Genes: HLX44_RS05345 or HLX44_RS13765

1724. MNXR96495_e2
   H2O [cytosol_2] + MNXM3 [cytosol_2] + MNXM733186 [cytosol_2] => Cadmium [extracellular space] + MNXM1 [cytosol_2] + MNXM40333 [cytosol_2] + MNXM9 [cytosol_2]
   Genes: HLX44_RS02510 or HLX44_RS06045

1725. MNXR96820_c2_r
   Co2+ [extracellular space] + 2 MNXM1 [cytosol_2] => 2 H+ [extracellular space] + MNXM90960 [cytosol_2]
   Genes: HLX44_RS05345 or HLX44_RS11390 or HLX44_RS13765

1726. MNXR96819_e2
   H2O [cytosol_2] + MNXM3 [cytosol_2] + MNXM90960 [cytosol_2] => Co2+ [extracellular space] + MNXM1 [cytosol_2] + MNXM40333 [cytosol_2] + MNXM9 [cytosol_2]
   Genes: HLX44_RS14405 and HLX44_RS19435

1727. MNXR96907_c2_r
   MNXM1 [cytosol_2] + MNXM1105737 [cytosol_2] => H+ [extracellular space] + L-Carnitine [extracellular space]
   Genes: HLX44_RS19720

1728. MNXR96905_e1
   L-Carnitine [extracellular space] + H2O [cytosol_1] + MNXM3 [cytosol_1] => MNXM1 [cytosol_1] + MNXM40333 [cytosol_1] + MNXM9 [cytosol_1] + MNXM1105737 [cytosol_1]
   Genes: HLX43_01155

1729. MNXR96907_e1
   H+ [extracellular space] + L-Carnitine [extracellular space] => MNXM1 [cytosol_1] + MNXM1105737 [cytosol_1]

1730. MNXR96905_c7
   L-Carnitine [extracellular space] + H2O [cytosol_7] + MNXM3 [cytosol_7] => MNXM1 [cytosol_7] + MNXM9 [cytosol_7] + MNXM40333 [cytosol_7] + MNXM1105737 [cytosol_7]
   Genes: HLX49_RS07620

1731. MNXR96907_c7
   H+ [extracellular space] + L-Carnitine [extracellular space] => MNXM1 [cytosol_7] + MNXM1105737 [cytosol_7]
   Genes: HLX49_RS07190 or HLX49_RS07620

1732. MNXR96905_e2
   L-Carnitine [extracellular space] + H2O [cytosol_2] + MNXM3 [cytosol_2] => MNXM1 [cytosol_2] + MNXM40333 [cytosol_2] + MNXM9 [cytosol_2] + MNXM1105737 [cytosol_2]
   Genes: HLX44_RS11280 or (HLX44_RS05800 and HLX44_RS05795 and HLX44_RS05790 and HLX44_RS11750)

1733. MNXR144617_c2_r
   MNXM1 [cytosol_2] + MNXM724515 [cytosol_2] => H+ [extracellular space] + crotonobetaine [extracellular space]
   Genes: HLX44_RS19720

1734. MNXR144617_c7
   H+ [extracellular space] + crotonobetaine [extracellular space] => MNXM1 [cytosol_7] + MNXM724515 [cytosol_7]
   Genes: HLX49_RS07620

1735. MNXR144545_c2
   crotonobetaine [extracellular space] + H2O [cytosol_2] + MNXM3 [cytosol_2] => MNXM1 [cytosol_2] + MNXM40333 [cytosol_2] + MNXM9 [cytosol_2] + MNXM724515 [cytosol_2]
   Genes: HLX44_RS19720

1736. MNXR135764_c2_r
   Copper [extracellular space] + MNXM1 [cytosol_2] => H+ [extracellular space] + MNXM731166 [cytosol_2]
   Genes: HLX44_RS00525 or HLX44_RS05345 or HLX44_RS13765 or HLX44_RS16780 or HLX44_RS17450

1737. MNXR96950_e2
   H2O [cytosol_2] + MNXM3 [cytosol_2] + MNXM731166 [cytosol_2] => Copper [extracellular space] + MNXM1 [cytosol_2] + MNXM40333 [cytosol_2] + MNXM9 [cytosol_2]
   Genes: HLX44_RS05100 or HLX44_RS05960

1738. MNXR97325_c2_r
   MNXM1 [cytosol_2] + MNXM647 [cytosol_2] => H+ [extracellular space] + Deoxyguanosine-e0 [extracellular space]
   Genes: HLX44_RS18630

1739. MNXR97325_e7
   H+ [extracellular space] + Deoxyguanosine-e0 [extracellular space] => MNXM1 [cytosol_7] + MNXM647 [cytosol_7]
   Genes: HLX49_RS07160

1740. MNXR97325_c2
   H+ [extracellular space] + Deoxyguanosine-e0 [extracellular space] => MNXM1 [cytosol_2] + MNXM647 [cytosol_2]
   Genes: HLX44_RS18630

1741. MNXR97838_c2_r
   MNXM1 [cytosol_2] + MNXM731834 [cytosol_2] => H+ [extracellular space] + D-Lactate [extracellular space]
   Genes: HLX44_RS05660 or HLX44_RS11090

1742. MNXR97838_e7
   H+ [extracellular space] + D-Lactate [extracellular space] => MNXM1 [cytosol_7] + MNXM731834 [cytosol_7]
   Genes: HLX49_RS01585

1743. MNXR97838_c2
   H+ [extracellular space] + D-Lactate [extracellular space] => MNXM1 [cytosol_2] + MNXM731834 [cytosol_2]
   Genes: HLX44_RS05660 or HLX44_RS11090

1744. MNXR97820_c2_r
   MNXM1 [cytosol_2] + MNXM492 [cytosol_2] => H+ [extracellular space] + Deoxyuridine [extracellular space]
   Genes: HLX44_RS14460

1745. MNXR97820_e7
   H+ [extracellular space] + Deoxyuridine [extracellular space] => MNXM1 [cytosol_7] + MNXM492 [cytosol_7]
   Genes: HLX49_RS07160 or HLX49_RS10545

1746. MNXR97820_c2
   H+ [extracellular space] + Deoxyuridine [extracellular space] => MNXM1 [cytosol_2] + MNXM492 [cytosol_2]
   Genes: HLX44_RS14460

1747. MNXR100803_c2_r
   MNXM1 [cytosol_2] + MNXM1565 [cytosol_2] => H+ [extracellular space] + L-Idonate-e0 [extracellular space]
   Genes: HLX44_RS17865

1748. MNXR100803_c2
   H+ [extracellular space] + L-Idonate-e0 [extracellular space] => MNXM1 [cytosol_2] + MNXM1565 [cytosol_2]
   Genes: HLX44_RS17865

1749. MNXR188317_c2_r
   MNXM1 [cytosol_2] + MNXM1104434 [cytosol_2] => H+ [extracellular space] + LACT-e0 [extracellular space]
   Genes: HLX44_RS09885 or HLX44_RS11325 or HLX44_RS16630

1750. MNXR188314_c10
   LACT-e0 [extracellular space] + H2O [cytosol_10] + MNXM3 [cytosol_10] => MNXM1 [cytosol_10] + MNXM40333 [cytosol_10] + MNXM9 [cytosol_10] + MNXM1104434 [cytosol_10]
   Genes: HLX51_04955

1751. MNXR188314_c7
   LACT-e0 [extracellular space] + H2O [cytosol_7] + MNXM3 [cytosol_7] => MNXM1 [cytosol_7] + MNXM9 [cytosol_7] + MNXM40333 [cytosol_7] + MNXM1104434 [cytosol_7]
   Genes: HLX49_RS04340 or HLX49_RS07290

1752. MNXR145408_c7
   LACT-e0 [extracellular space] + MNXM73 [cytosol_7] => MNXM23 [cytosol_7] + MNXM1106813 [cytosol_7]
   Genes: HLX49_RS04445

1753. MNXR188314_c2
   LACT-e0 [extracellular space] + H2O [cytosol_2] + MNXM3 [cytosol_2] => MNXM1 [cytosol_2] + MNXM40333 [cytosol_2] + MNXM9 [cytosol_2] + MNXM1104434 [cytosol_2]
   Genes: HLX44_RS12125 or HLX44_RS13410 or HLX44_RS23095

1754. MNXR188320_c2
   H+ [extracellular space] + MNXM1104434 [cytosol_2] => LACT-e0 [extracellular space] + MNXM1 [cytosol_2]
   Genes: HLX44_RS09885 or HLX44_RS11325 or HLX44_RS16630

1755. MNXR188317_c2
   H+ [extracellular space] + LACT-e0 [extracellular space] => MNXM1 [cytosol_2] + MNXM1104434 [cytosol_2]
   Genes: HLX44_RS09885 or HLX44_RS11325 or HLX44_RS16630

1756. MNXR101266_c2_r
   MNXM1 [cytosol_2] + MNXM1106164 [cytosol_2] => H+ [extracellular space] + L-Lysine [extracellular space]
   Genes: HLX44_RS06135 or HLX44_RS10570 or HLX44_RS11245 or HLX44_RS18130

1757. MNXR96445_e2
   H+ [extracellular space] + L-Lysine [extracellular space] + MNXM943 [cytosol_2] => 1,5-Diaminopentane [extracellular space] + MNXM1 [cytosol_2] + MNXM1106164 [cytosol_2]

1758. MNXR101267_e2
   H+ [extracellular space] + MNXM1106164 [cytosol_2] => L-Lysine [extracellular space] + MNXM1 [cytosol_2]
   Genes: HLX44_RS00315

1759. MNXR101265_e2
   L-Lysine [extracellular space] + H2O [cytosol_2] + MNXM3 [cytosol_2] => MNXM1 [cytosol_2] + MNXM40333 [cytosol_2] + MNXM9 [cytosol_2] + MNXM1106164 [cytosol_2]
   Genes: HLX44_RS01895 or HLX44_RS09025 or HLX44_RS19115

1760. MNXR188333_e2_r
   MNXM1106164 [cytosol_2] => L-Lysine [extracellular space]
   Genes: HLX44_RS05080

1761. MNXR188333_e2
   L-Lysine [extracellular space] => MNXM1106164 [cytosol_2]
   Genes: HLX44_RS05080

1762. MNXR101266_c2
   H+ [extracellular space] + L-Lysine [extracellular space] => MNXM1 [cytosol_2] + MNXM1106164 [cytosol_2]
   Genes: HLX44_RS06135 or HLX44_RS10570 or HLX44_RS11245 or HLX44_RS18130

1763. MNXR101956_c2_r
   Nickel [extracellular space] + 2 MNXM1 [cytosol_2] => 2 H+ [extracellular space] + MNXM731950 [cytosol_2]
   Genes: HLX44_RS00525 or HLX44_RS05345 or HLX44_RS11390 or HLX44_RS13765

1764. MNXR101957_e2
   H+ [extracellular space] + Potassium [extracellular space] + MNXM731950 [cytosol_2] => Nickel [extracellular space] + MNXM1 [cytosol_2] + MNXM95 [cytosol_2]
   Genes: HLX44_RS13515 or HLX44_RS13765 or (HLX44_RS13515 and HLX44_RS13765)

1765. MNXR105278_c2_r
   Zinc [extracellular space] + 2 MNXM1 [cytosol_2] => 2 H+ [extracellular space] + MNXM729215 [cytosol_2]
   Genes: HLX44_RS05345 or HLX44_RS11390 or HLX44_RS13765

1766. MNXR105279_e2
   H+ [extracellular space] + Potassium [extracellular space] + MNXM729215 [cytosol_2] => Zinc [extracellular space] + MNXM1 [cytosol_2] + MNXM95 [cytosol_2]
   Genes: HLX44_RS06465

1767. MNXR188932_c2_r
   MNXM1 [cytosol_2] + MNXM1106022 [cytosol_2] => H+ [extracellular space] + Trehalose [extracellular space]
   Genes: HLX44_RS09885 or HLX44_RS16630

1768. MNXR188930_e1
   Trehalose [extracellular space] + MNXM73 [cytosol_1] => MNXM23 [cytosol_1] + MNXM448 [cytosol_1]
   Genes: HLX43_01395 or HLX43_01405 or (HLX43_01395 and HLX43_01405)

1769. MNXR188932_c1
   H+ [extracellular space] + Trehalose [extracellular space] => MNXM1 [cytosol_1] + MNXM1106022 [cytosol_1]
   Genes: HLX43_02785

1770. MNXR188928_e10
   Trehalose [extracellular space] + H2O [cytosol_10] + MNXM3 [cytosol_10] => MNXM1 [cytosol_10] + MNXM40333 [cytosol_10] + MNXM9 [cytosol_10] + MNXM1106022 [cytosol_10]
   Genes: HLX51_05470

1771. MNXR188928_e7
   Trehalose [extracellular space] + H2O [cytosol_7] + MNXM3 [cytosol_7] => MNXM1 [cytosol_7] + MNXM9 [cytosol_7] + MNXM40333 [cytosol_7] + MNXM1106022 [cytosol_7]
   Genes: HLX49_RS03755 or HLX49_RS06270

1772. MNXR188930_e7
   Trehalose [extracellular space] + MNXM73 [cytosol_7] => MNXM23 [cytosol_7] + MNXM448 [cytosol_7]
   Genes: HLX49_RS09185 or (HLX49_RS06935 and HLX49_RS07090) or (HLX49_RS07090 and HLX49_RS16390)

1773. MNXR188930_e2
   Trehalose [extracellular space] + MNXM73 [cytosol_2] => MNXM23 [cytosol_2] + MNXM448 [cytosol_2]
   Genes: HLX44_RS09320 or HLX44_RS19320 or (HLX44_RS02470 and HLX44_RS02475 and HLX44_RS16655)

1774. MNXR188932_c2
   H+ [extracellular space] + Trehalose [extracellular space] => MNXM1 [cytosol_2] + MNXM1106022 [cytosol_2]
   Genes: HLX44_RS09885 or HLX44_RS16630

1775. MNXR138863_c2_r
   MNXM1 [cytosol_2] + MNXM730135 [cytosol_2] => H+ [extracellular space] + Thiamin [extracellular space]
   Genes: HLX44_RS21610

1776. MNXR138863_c7
   H+ [extracellular space] + Thiamin [extracellular space] => MNXM1 [cytosol_7] + MNXM730135 [cytosol_7]
   Genes: HLX49_RS04480

1777. MNXR104827_e2
   Thiamin [extracellular space] + H2O [cytosol_2] + MNXM3 [cytosol_2] => MNXM1 [cytosol_2] + MNXM40333 [cytosol_2] + MNXM9 [cytosol_2] + MNXM730135 [cytosol_2]
   Genes: (HLX44_RS11415 and HLX44_RS11420) or (HLX44_RS11420 and HLX44_RS21960) or (HLX44_RS11410 and HLX44_RS11415 and HLX44_RS11420) or (HLX44_RS11410 and HLX44_RS11420 and HLX44_RS21960)

1778. MNXR101490_c2_r
   MNXM1 [cytosol_2] + MNXM738804 [cytosol_2] => H+ [extracellular space] + L-Methionine [extracellular space]
   Genes: HLX44_RS05375 or HLX44_RS06670 or HLX44_RS17515

1779. MNXR101490_c7
   H+ [extracellular space] + L-Methionine [extracellular space] => MNXM1 [cytosol_7] + MNXM738804 [cytosol_7]
   Genes: HLX49_RS03360 or HLX49_RS11660

1780. MNXR101491_e7
   H+ [extracellular space] + MNXM738804 [cytosol_7] => L-Methionine [extracellular space] + MNXM1 [cytosol_7]
   Genes: HLX49_RS11300

1781. MNXR101489_e2
   L-Methionine [extracellular space] + H2O [cytosol_2] + MNXM3 [cytosol_2] => MNXM1 [cytosol_2] + MNXM40333 [cytosol_2] + MNXM9 [cytosol_2] + MNXM738804 [cytosol_2]
   Genes: HLX44_RS01895 or HLX44_RS09025 or HLX44_RS08800 or HLX44_RS11695 or HLX44_RS11690 or HLX44_RS19115 or (HLX44_RS09030 and HLX44_RS09025) or (HLX44_RS11695 and HLX44_RS11690) or (HLX44_RS11700 and HLX44_RS11690) or (HLX44_RS06450 and HLX44_RS06445 and HLX44_RS06440) or (HLX44_RS11695 and HLX44_RS11700 and HLX44_RS11690)

1782. MNXR153616_c2_r
   MNXM1 [cytosol_2] + MNXM729613 [cytosol_2] => H+ [extracellular space] + D-Fructose-e0 [extracellular space]
   Genes: HLX44_RS09885 or HLX44_RS16630

1783. MNXR153611_c7
   D-Fructose-e0 [extracellular space] + MNXM73 [cytosol_7] => MNXM23 [cytosol_7] + MNXM1104787 [cytosol_7]
   Genes: HLX49_RS00965 or HLX49_RS07090 or HLX49_RS07450 or HLX49_RS10885 or HLX49_RS12505

1784. MNXR135824_c7
   D-Fructose-e0 [extracellular space] + MNXM73 [cytosol_7] => MNXM23 [cytosol_7] + MNXM1107898 [cytosol_7]
   Genes: HLX49_RS00965 or HLX49_RS07090 or HLX49_RS07450 or HLX49_RS10885 or HLX49_RS12505

1785. MNXR153611_c2
   D-Fructose-e0 [extracellular space] + MNXM73 [cytosol_2] => MNXM23 [cytosol_2] + MNXM1104787 [cytosol_2]
   Genes: HLX44_RS02470 or HLX44_RS05985 or HLX44_RS14770 or HLX44_RS15315 or HLX44_RS15345 or HLX44_RS17770

1786. MNXR135824_c2
   D-Fructose-e0 [extracellular space] + MNXM73 [cytosol_2] => MNXM23 [cytosol_2] + MNXM1107898 [cytosol_2]
   Genes: HLX44_RS02470 or HLX44_RS05985 or HLX44_RS14770 or HLX44_RS15315 or HLX44_RS15345 or HLX44_RS17770

1787. MNXR153616_c2
   H+ [extracellular space] + D-Fructose-e0 [extracellular space] => MNXM1 [cytosol_2] + MNXM729613 [cytosol_2]
   Genes: HLX44_RS09885 or HLX44_RS16630

1788. MNXR151242_c2_r
   MNXM1 [cytosol_2] + MNXM738068 [cytosol_2] => H+ [extracellular space] + L-Cysteine [extracellular space]
   Genes: HLX44_RS03360 or HLX44_RS14460 or HLX44_RS17450 or HLX44_RS17515

1789. MNXR151242_c10
   H+ [extracellular space] + L-Cysteine [extracellular space] => MNXM1 [cytosol_10] + MNXM738068 [cytosol_10]
   Genes: HLX51_13395

1790. MNXR97026_e10
   H2O [cytosol_10] + MNXM3 [cytosol_10] + MNXM738068 [cytosol_10] => L-Cysteine [extracellular space] + MNXM1 [cytosol_10] + MNXM40333 [cytosol_10] + MNXM9 [cytosol_10]
   Genes: HLX51_12950

1791. MNXR151386_e7
   L-Cysteine [extracellular space] + H2O [cytosol_7] + MNXM3 [cytosol_7] => MNXM1 [cytosol_7] + MNXM9 [cytosol_7] + MNXM40333 [cytosol_7] + MNXM738068 [cytosol_7]
   Genes: HLX49_RS08270 or HLX49_RS12760 or HLX49_RS15520

1792. MNXR97026_e7
   H2O [cytosol_7] + MNXM3 [cytosol_7] + MNXM738068 [cytosol_7] => L-Cysteine [extracellular space] + MNXM1 [cytosol_7] + MNXM9 [cytosol_7] + MNXM40333 [cytosol_7]
   Genes: HLX49_RS08270

1793. MNXR151242_e7
   H+ [extracellular space] + L-Cysteine [extracellular space] => MNXM1 [cytosol_7] + MNXM738068 [cytosol_7]
   Genes: HLX49_RS00535

1794. MNXR151386_e2
   L-Cysteine [extracellular space] + H2O [cytosol_2] + MNXM3 [cytosol_2] => MNXM1 [cytosol_2] + MNXM40333 [cytosol_2] + MNXM9 [cytosol_2] + MNXM738068 [cytosol_2]
   Genes: HLX44_RS01895 or HLX44_RS09025 or HLX44_RS19115 or (HLX44_RS04990 and HLX44_RS09035)

1795. MNXR137055_c2_r
   MNXM1 [cytosol_2] + MNXM737068 [cytosol_2] => H+ [extracellular space] + Xylitol-e0 [extracellular space]
   Genes: HLX44_RS09885

1796. MNXR137055_c2
   H+ [extracellular space] + Xylitol-e0 [extracellular space] => MNXM1 [cytosol_2] + MNXM737068 [cytosol_2]
   Genes: HLX44_RS09885

1797. MNXR137081_c2_r
   2 MNXM1 [cytosol_2] + MNXM1747 [cytosol_2] => 2 H+ [extracellular space] + Itaconate-e0 [extracellular space]
   Genes: HLX44_RS19745

1798. MNXR137081_c2
   2 H+ [extracellular space] + Itaconate-e0 [extracellular space] => 2 MNXM1 [cytosol_2] + MNXM1747 [cytosol_2]
   Genes: HLX44_RS19745

1799. MNXR137101_c2_r
   MNXM1 [cytosol_2] + MNXM1104590 [cytosol_2] => H+ [extracellular space] + D-Mannitol [extracellular space]
   Genes: HLX44_RS09885

1800. MNXR137768_c1
   D-Mannitol [extracellular space] + H2O [cytosol_1] + MNXM3 [cytosol_1] => MNXM1 [cytosol_1] + MNXM40333 [cytosol_1] + MNXM9 [cytosol_1] + MNXM1104590 [cytosol_1]
   Genes: HLX43_04230

1801. MNXR137768_c10
   D-Mannitol [extracellular space] + H2O [cytosol_10] + MNXM3 [cytosol_10] => MNXM1 [cytosol_10] + MNXM40333 [cytosol_10] + MNXM9 [cytosol_10] + MNXM1104590 [cytosol_10]
   Genes: HLX51_04955

1802. MNXR145659_e7
   D-Mannitol [extracellular space] + MNXM73 [cytosol_7] => MNXM23 [cytosol_7] + MNXM90126 [cytosol_7]
   Genes: (HLX49_RS06935 and HLX49_RS07090) or (HLX49_RS00975 and HLX49_RS07090 and HLX49_RS16390)

1803. MNXR137768_c7
   D-Mannitol [extracellular space] + H2O [cytosol_7] + MNXM3 [cytosol_7] => MNXM1 [cytosol_7] + MNXM9 [cytosol_7] + MNXM40333 [cytosol_7] + MNXM1104590 [cytosol_7]
   Genes: HLX49_RS07290

1804. MNXR145659_e2
   D-Mannitol [extracellular space] + MNXM73 [cytosol_2] => MNXM23 [cytosol_2] + MNXM90126 [cytosol_2]
   Genes: HLX44_RS09320 or (HLX44_RS02470 and HLX44_RS02475 and HLX44_RS05240) or (HLX44_RS05245 and HLX44_RS05255 and HLX44_RS09320)

1805. MNXR137101_c2
   H+ [extracellular space] + D-Mannitol [extracellular space] => MNXM1 [cytosol_2] + MNXM1104590 [cytosol_2]
   Genes: HLX44_RS09885

1806. MNXR137640_c2_r
   MNXM1 [cytosol_2] + MNXM736618 [cytosol_2] => H+ [extracellular space] + chromate-e0 [extracellular space]
   Genes: HLX44_RS15720

1807. MNXR137640_c2
   H+ [extracellular space] + chromate-e0 [extracellular space] => MNXM1 [cytosol_2] + MNXM736618 [cytosol_2]
   Genes: HLX44_RS15720

1808. rxn90101_c2_r
   MNXM1 [cytosol_2] + MNXM83070 [cytosol_2] => H+ [extracellular space] + MNXM83070 [extracellular space]
   Genes: HLX44_RS06170

1809. rxn90101_c2
   H+ [extracellular space] + MNXM83070 [extracellular space] => MNXM1 [cytosol_2] + MNXM83070 [cytosol_2]
   Genes: HLX44_RS06170

1810. rxn90102_c2_r
   MNXM1 [cytosol_2] + MNXM13761 [cytosol_2] => H+ [extracellular space] + MNXM13761 [extracellular space]
   Genes: HLX44_RS06170

1811. rxn90102_c2
   H+ [extracellular space] + MNXM13761 [extracellular space] => MNXM1 [cytosol_2] + MNXM13761 [cytosol_2]
   Genes: HLX44_RS06170

1812. MNXR95090_c2_r
   MNXM1 [cytosol_2] + MNXM729972 [cytosol_2] => H+ [extracellular space] + 5-Methylthio-D-ribose-e0 [extracellular space]

1813. MNXR95090_c2
   H+ [extracellular space] + 5-Methylthio-D-ribose-e0 [extracellular space] => MNXM1 [cytosol_2] + MNXM729972 [cytosol_2]

1814. MNXR153252_c2_r
   CO-e0 [extracellular space] + MNXM1 [cytosol_2] => H+ [extracellular space] + MNXM726638 [cytosol_2]

1815. MNXR153252_c2
   H+ [extracellular space] + MNXM726638 [cytosol_2] => CO-e0 [extracellular space] + MNXM1 [cytosol_2]

1816. MNXR134964_c2_r
   MNXM1 [cytosol_2] + MNXM42654 [cytosol_2] => H+ [extracellular space] + ARSENOBETAINE [extracellular space]
   Genes: HLX44_RS08645

1817. MNXR134963_c7
   ARSENOBETAINE [extracellular space] + H2O [cytosol_7] + MNXM3 [cytosol_7] => MNXM1 [cytosol_7] + MNXM9 [cytosol_7] + MNXM40333 [cytosol_7] + MNXM42654 [cytosol_7]
   Genes: HLX49_RS12545 and HLX49_RS08230 and HLX49_RS08225

1818. MNXR134964_c2
   H+ [extracellular space] + ARSENOBETAINE [extracellular space] => MNXM1 [cytosol_2] + MNXM42654 [cytosol_2]
   Genes: HLX44_RS08645

1819. MNXR97003_c2_r
   MNXM1 [cytosol_2] + MNXM40333 [cytosol_2] + MNXM9 [cytosol_2] + MNXM927 [cytosol_2] => MNXM927 [extracellular space] + H2O [cytosol_2] + MNXM3 [cytosol_2]
   Genes: HLX44_RS04810 or HLX44_RS04805 or HLX44_RS04800

1820. MNXR94693_e2
   1,4-alpha-D-glucan [extracellular space] + H2O [cytosol_2] + MNXM3 [cytosol_2] => MNXM1 [cytosol_2] + MNXM40333 [cytosol_2] + MNXM733515 [cytosol_2] + MNXM9 [cytosol_2]

1821. MNXR124004_c2_r
   Arsenite-e0 [extracellular space] + MNXM1 [cytosol_2] => H+ [extracellular space] + MNXM739272 [cytosol_2]
   Genes: HLX44_RS14700

1822. MNXR192409_c2
   MNXM739272 [cytosol_2] => Arsenite-e0 [extracellular space]
   Genes: HLX44_RS14700 or HLX44_RS17605

1823. arsenite transp or ter via unip or t
   Arsenite-e0 [extracellular space] => Arsenite-c0 [c 13]
   Genes: HLV40_RS15775

1824. arsenite transp or ter via unip or t
   Arsenite-c0 [c 13] => Arsenite-e0 [extracellular space]
   Genes: HLV40_RS15775

1825. arsenite:proton antiport_c
   H+ [c 13] + Arsenite-e0 [extracellular space] => Arsenite-c0 [c 13] + H+ [extracellular space]
   Genes: HLV40_RS12310

1826. arsenite:proton antiport_c
   Arsenite-c0 [c 13] + H+ [extracellular space] => H+ [c 13] + Arsenite-e0 [extracellular space]
   Genes: HLV40_RS16155

1827. MNXR192409_c1_r
   Arsenite-e0 [extracellular space] => MNXM739272 [cytosol_1]
   Genes: HLX43_01070 or HLX43_01085 or HLX43_13395

1828. MNXR192409_c1
   MNXM739272 [cytosol_1] => Arsenite-e0 [extracellular space]
   Genes: HLX43_01070 or HLX43_01085 or HLX43_13395

1829. MNXR192409_c10_r
   Arsenite-e0 [extracellular space] => MNXM739272 [cytosol_10]
   Genes: HLX51_11245

1830. MNXR192409_c10
   MNXM739272 [cytosol_10] => Arsenite-e0 [extracellular space]
   Genes: HLX51_11245

1831. MNXR192409_c7_r
   Arsenite-e0 [extracellular space] => MNXM739272 [cytosol_7]
   Genes: HLX49_RS05480

1832. MNXR192409_c7
   MNXM739272 [cytosol_7] => Arsenite-e0 [extracellular space]
   Genes: HLX49_RS05480

1833. MNXR192409_c2_r
   Arsenite-e0 [extracellular space] => MNXM739272 [cytosol_2]
   Genes: HLX44_RS14700 or HLX44_RS17605

1834. MNXR124004_c2
   H+ [extracellular space] + MNXM739272 [cytosol_2] => Arsenite-e0 [extracellular space] + MNXM1 [cytosol_2]
   Genes: HLX44_RS14700

1835. MNXR99612_c2_r
   MNXM1 [cytosol_2] + MNXM617 [cytosol_2] => H+ [extracellular space] + Folate [extracellular space]

1836. MNXR99612_c7
   H+ [extracellular space] + Folate [extracellular space] => MNXM1 [cytosol_7] + MNXM617 [cytosol_7]

1837. MNXR146809_e2
   Folate [extracellular space] => MNXM617 [cytosol_2]
   Genes: HLX44_RS20735 and HLX44_RS20725

1838. rxn90019_c2
   Folate [extracellular space] + H2O [cytosol_2] + MNXM3 [cytosol_2] => MNXM1 [cytosol_2] + MNXM40333 [cytosol_2] + MNXM9 [cytosol_2] + MNXM617 [cytosol_2]
   Genes: HLX44_RS20735

1839. MNXR153059_c2
   4 H+ [extracellular space] + MNXM40333 [cytosol_2] + MNXM9 [cytosol_2] => H2O [cytosol_2] + 3 MNXM1 [cytosol_2] + MNXM3 [cytosol_2]
   Genes: HLX44_RS02785 or HLX44_RS08040 or HLX44_RS07630 or HLX44_RS13780 or HLX44_RS14115 or HLX44_RS20400 or HLX44_RS21570 and HLX44_RS05375 and HLX44_RS21535 and HLX44_RS23210

1840. MNXR191809_e2
   L-alanine-D-glutamate-meso-2,6-diaminoheptanedioate [extracellular space] + H2O [cytosol_2] + MNXM3 [cytosol_2] => MNXM1 [cytosol_2] + MNXM40333 [cytosol_2] + MNXM9 [cytosol_2] + MNXM1107671 [cytosol_2]
   Genes: HLX44_RS01840 or HLX44_RS01835 or (HLX44_RS03775 and HLX44_RS02990) or (HLX44_RS02990 and HLX44_RS20180)

1841. MNXR100321_e2
   Glycerol 3-phosphate [extracellular space] + MNXM9 [cytosol_2] => Phosphate [extracellular space] + MNXM66 [cytosol_2]
   Genes: HLX44_RS19445

1842. MNXR137724_e2
   4-Aminobutanoate [extracellular space] + H2O [cytosol_2] + MNXM3 [cytosol_2] => MNXM1 [cytosol_2] + MNXM40333 [cytosol_2] + MNXM9 [cytosol_2] + MNXM192 [cytosol_2]
   Genes: HLX44_RS04685 and HLX44_RS04690 and HLX44_RS14135

1843. MNXR154018_e2
   H2O [cytosol_2] + MNXM3 [cytosol_2] + MNXM1091957 [extracellular space] => MNXM1 [cytosol_2] + MNXM40333 [cytosol_2] + MNXM9 [cytosol_2] + MNXM1091957 [cytosol_2]
   Genes: HLX44_RS16245

1844. MNXR154020_e2
   Trans 4 Hydroxy L proline [extracellular space] + H2O [cytosol_2] + MNXM3 [cytosol_2] => MNXM1 [cytosol_2] + MNXM40333 [cytosol_2] + MNXM9 [cytosol_2] + MNXM736064 [cytosol_2]
   Genes: HLX44_RS16245

1845. MNXR95022_e2_r
   MNXM736064 [cytosol_2] => Trans 4 Hydroxy L proline [extracellular space]

1846. Trans-4-Hydroxy-L-proline transport (transport mechanism unknown - evidence from biolog data)
   Trans 4 Hydroxy L proline [extracellular space] => Trans 4 Hydroxy L proline [c 13]

1847. Trans-4-Hydroxy-L-proline transport (transport mechanism unknown - evidence from biolog data)
   Trans 4 Hydroxy L proline [c 13] => Trans 4 Hydroxy L proline [extracellular space]

1848. MNXR95022_e10
   Trans 4 Hydroxy L proline [extracellular space] => MNXM736064 [cytosol_10]

1849. MNXR95022_e10_r
   MNXM736064 [cytosol_10] => Trans 4 Hydroxy L proline [extracellular space]

1850. MNXR95022_e2
   Trans 4 Hydroxy L proline [extracellular space] => MNXM736064 [cytosol_2]

1851. MNXR95022_e9
   Trans 4 Hydroxy L proline [extracellular space] => MNXM736064 [cytosol_9]

1852. MNXR95022_e9_r
   MNXM736064 [cytosol_9] => Trans 4 Hydroxy L proline [extracellular space]
   Genes: HLX52_02865

1853. MNXR95022_e6
   Trans 4 Hydroxy L proline [extracellular space] => MNXM736064 [cytosol_6]

1854. MNXR95022_e6_r
   MNXM736064 [cytosol_6] => Trans 4 Hydroxy L proline [extracellular space]

1855. MNXR95022_e12
   Trans 4 Hydroxy L proline [extracellular space] => MNXM736064 [cytosol_12]

1856. MNXR95022_e12_r
   MNXM736064 [cytosol_12] => Trans 4 Hydroxy L proline [extracellular space]

1857. MNXR95022_e14
   Trans 4 Hydroxy L proline [extracellular space] => MNXM736064 [cytosol_14]

1858. MNXR95022_e14_r
   MNXM736064 [cytosol_14] => Trans 4 Hydroxy L proline [extracellular space]

1859. MNXR95022_e4
   Trans 4 Hydroxy L proline [extracellular space] => MNXM736064 [cytosol_4]

1860. MNXR95022_e4_r
   MNXM736064 [cytosol_4] => Trans 4 Hydroxy L proline [extracellular space]

1861. MNXR95022_e11
   Trans 4 Hydroxy L proline [extracellular space] => MNXM736064 [cytosol_11]

1862. MNXR95022_e11_r
   MNXM736064 [cytosol_11] => Trans 4 Hydroxy L proline [extracellular space]

1863. MNXR95050_e2
   L-alanine-D-glutamate-meso-2,6-diaminoheptanedioate-D-alanine [extracellular space] + H2O [cytosol_2] + MNXM3 [cytosol_2] => MNXM1 [cytosol_2] + MNXM40333 [cytosol_2] + MNXM9 [cytosol_2] + MNXM59271 [cytosol_2]
   Genes: HLX44_RS01840 or HLX44_RS01835 or (HLX44_RS03775 and HLX44_RS02990) or (HLX44_RS02990 and HLX44_RS20180)

1864. MNXR95424_e2
   R Acetoin [extracellular space] + H2O [cytosol_2] + MNXM3 [cytosol_2] => MNXM1 [cytosol_2] + MNXM40333 [cytosol_2] + MNXM9 [cytosol_2] + MNXM664 [cytosol_2]
   Genes: HLX44_RS02220 or (HLX44_RS08830 and HLX44_RS08825 and HLX44_RS08820 and HLX44_RS08815)

1865. MNXR95425_e2
   H2O [cytosol_2] + MNXM3 [cytosol_2] + MNXM664 [cytosol_2] => R Acetoin [extracellular space] + MNXM1 [cytosol_2] + MNXM40333 [cytosol_2] + MNXM9 [cytosol_2]
   Genes: HLX44_RS08830 and HLX44_RS08825 and HLX44_RS08820 and HLX44_RS08815

1866. MNXR95424_e9
   R Acetoin [extracellular space] + H2O [cytosol_9] + MNXM3 [cytosol_9] => MNXM1 [cytosol_9] + MNXM9 [cytosol_9] + MNXM40333 [cytosol_9] + MNXM664 [cytosol_9]
   Genes: HLX52_08590

1867. rxn90055_c9
   4 Sodium [extracellular space] + MNXM1 [cytosol_9] + MNXM9 [cytosol_9] + MNXM40333 [cytosol_9] => H2O [cytosol_9] + MNXM3 [cytosol_9] + 4 MNXM27 [cytosol_9]
   Genes: HLX52_04130 or HLX52_05670 and HLX52_05510 or HLX52_09610 or HLX52_11505 or HLX52_12915 and HLX52_09335

1868. MNXR101802_e9
   H2O [cytosol_9] + MNXM3 [cytosol_9] + MNXM27 [cytosol_9] => Sodium [extracellular space] + MNXM1 [cytosol_9] + MNXM9 [cytosol_9] + MNXM40333 [cytosol_9]
   Genes: HLX52_00760 or HLX52_01275 or HLX52_07575 or HLX52_11865

1869. rxn90057_c9
   4 MNXM1 [cytosol_9] + 2 MNXM169 [cytosol_9] => 2 H+ [extracellular space] + 2 MNXM178 [cytosol_9] + MNXM1108018 [cytosol_9]
   Genes: HLX52_09760

1870. MNXR100495_c9
   MNXM1108018 [cytosol_9] => Hydrogen [extracellular space]

1871. MNXR100495_c9_r
   Hydrogen [extracellular space] => MNXM1108018 [cytosol_9]

1872. rxn90057_c9_r
   2 H+ [extracellular space] + 2 MNXM178 [cytosol_9] + MNXM1108018 [cytosol_9] => 4 MNXM1 [cytosol_9] + 2 MNXM169 [cytosol_9]
   Genes: HLX52_09760

1873. MNXR100494_c9
   MNXM1 [cytosol_9] + MNXM124865 [cytosol_9] => H+ [extracellular space] + Hydrogen sulfide [extracellular space]

1874. MNXR136581_c9
   MNXM1 [cytosol_9] + MNXM11 [cytosol_9] => H+ [extracellular space] + Diphosphate [extracellular space]
   Genes: HLX52_10665 and HLX52_02860

1875. MNXR100368_c9
   MNXM1 [cytosol_9] + MNXM29 [cytosol_9] => H+ [extracellular space] + Glycine [extracellular space]

1876. MNXR100367_e2
   Glycine [extracellular space] + H2O [cytosol_2] + MNXM3 [cytosol_2] => MNXM1 [cytosol_2] + MNXM40333 [cytosol_2] + MNXM9 [cytosol_2] + MNXM29 [cytosol_2]
   Genes: HLX44_RS01895 or HLX44_RS09025 or HLX44_RS19115

1877. MNXR100368_e2
   H+ [extracellular space] + Glycine [extracellular space] => MNXM1 [cytosol_2] + MNXM29 [cytosol_2]
   Genes: HLX44_RS21385

1878. MNXR100351_e2
   Sodium [extracellular space] + Glycine [extracellular space] => MNXM29 [cytosol_2] + MNXM27 [cytosol_2]
   Genes: HLX44_RS06670 or HLX44_RS11935

1879. rxn90096_c2
   H+ [extracellular space] + MNXM27 [cytosol_2] + MNXM1107904 [cytosol_2] => Sodium [extracellular space] + MNXM13 [cytosol_2] + MNXM1106156 [cytosol_2]
   Genes: HLX44_RS14630 or HLX44_RS18790

1880. MNXR100261_c2_r
   MNXM37 [cytosol_2] + MNXM27 [cytosol_2] => Sodium [extracellular space] + L-Glutamine [extracellular space]
   Genes: HLX44_RS03360 or HLX44_RS21635

1881. MNXR100261_c2
   Sodium [extracellular space] + L-Glutamine [extracellular space] => MNXM37 [cytosol_2] + MNXM27 [cytosol_2]
   Genes: HLX44_RS03360 or HLX44_RS21635

1882. MNXR103197_c2_r
   MNXM114 [cytosol_2] + MNXM27 [cytosol_2] => L-Proline [extracellular space] + Sodium [extracellular space]
   Genes: HLX44_RS04545 or HLX44_RS08645 or HLX44_RS13730 or HLX44_RS14355 or HLX44_RS17515

1883. MNXR103197_c1
   L-Proline [extracellular space] + Sodium [extracellular space] => MNXM114 [cytosol_1] + MNXM27 [cytosol_1]
   Genes: HLX43_12730 and HLX43_12740

1884. MNXR103210_e10
   L-Proline [extracellular space] + H2O [cytosol_10] + MNXM3 [cytosol_10] => MNXM1 [cytosol_10] + MNXM114 [cytosol_10] + MNXM40333 [cytosol_10] + MNXM9 [cytosol_10]
   Genes: HLX51_12735 or HLX51_14290 or HLX51_14300 or (HLX51_12725 and HLX51_12730 and HLX51_12735) or (HLX51_08630 and HLX51_08635 and HLX51_08640 and HLX51_08645)

1885. MNXR146139_c10
   MNXM114 [cytosol_10] => L-Proline [extracellular space]
   Genes: HLX51_05145

1886. MNXR146138_e10
   H+ [extracellular space] + L-Proline [extracellular space] => MNXM1 [cytosol_10] + MNXM114 [cytosol_10]
   Genes: HLX51_07440 or HLX51_12400

1887. MNXR103197_e10
   L-Proline [extracellular space] + Sodium [extracellular space] => MNXM114 [cytosol_10] + MNXM27 [cytosol_10]
   Genes: HLX51_07850 or HLX51_12400

1888. MNXR103210_e7
   L-Proline [extracellular space] + H2O [cytosol_7] + MNXM3 [cytosol_7] => MNXM1 [cytosol_7] + MNXM9 [cytosol_7] + MNXM40333 [cytosol_7] + MNXM114 [cytosol_7]
   Genes: HLX49_RS08270 or HLX49_RS08490 or HLX49_RS12545 or HLX49_RS12760 or (HLX49_RS08225 and HLX49_RS08230)

1889. MNXR146138_e7
   H+ [extracellular space] + L-Proline [extracellular space] => MNXM1 [cytosol_7] + MNXM114 [cytosol_7]
   Genes: HLX49_RS02515 or HLX49_RS08740

1890. MNXR103197_e7
   L-Proline [extracellular space] + Sodium [extracellular space] => MNXM27 [cytosol_7] + MNXM114 [cytosol_7]
   Genes: HLX49_RS02515

1891. MNXR103210_e2
   L-Proline [extracellular space] + H2O [cytosol_2] + MNXM3 [cytosol_2] => MNXM1 [cytosol_2] + MNXM40333 [cytosol_2] + MNXM9 [cytosol_2] + MNXM114 [cytosol_2]
   Genes: HLX44_RS01895 or HLX44_RS09025 or HLX44_RS19115 or (HLX44_RS16380 and HLX44_RS16375)

1892. MNXR146138_e2
   H+ [extracellular space] + L-Proline [extracellular space] => MNXM1 [cytosol_2] + MNXM114 [cytosol_2]
   Genes: HLX44_RS00595 or HLX44_RS04545 or HLX44_RS05715 or HLX44_RS13730

1893. MNXR103197_c2
   L-Proline [extracellular space] + Sodium [extracellular space] => MNXM114 [cytosol_2] + MNXM27 [cytosol_2]
   Genes: HLX44_RS04545 or HLX44_RS08645 or HLX44_RS13730 or HLX44_RS14355 or HLX44_RS17515

1894. MNXR100823_c2_r
   MNXM27 [cytosol_2] + MNXM728337 [cytosol_2] => Sodium [extracellular space] + L-Isoleucine [extracellular space]
   Genes: HLX44_RS17480 or HLX44_RS19335

1895. MNXR100822_e7
   H+ [extracellular space] + L-Isoleucine [extracellular space] => MNXM1 [cytosol_7] + MNXM728337 [cytosol_7]
   Genes: HLX49_RS00485 or HLX49_RS01955

1896. MNXR100825_e7
   H+ [extracellular space] + MNXM728337 [cytosol_7] => L-Isoleucine [extracellular space] + MNXM1 [cytosol_7]
   Genes: HLX49_RS11300

1897. MNXR100823_c7
   Sodium [extracellular space] + L-Isoleucine [extracellular space] => MNXM27 [cytosol_7] + MNXM728337 [cytosol_7]
   Genes: HLX49_RS00485

1898. MNXR100821_e2
   L-Isoleucine [extracellular space] + H2O [cytosol_2] + MNXM3 [cytosol_2] => MNXM1 [cytosol_2] + MNXM40333 [cytosol_2] + MNXM9 [cytosol_2] + MNXM728337 [cytosol_2]
   Genes: HLX44_RS01895 or HLX44_RS09025 or HLX44_RS18640 or HLX44_RS19115

1899. MNXR100825_e2
   H+ [extracellular space] + MNXM728337 [cytosol_2] => L-Isoleucine [extracellular space] + MNXM1 [cytosol_2]
   Genes: HLX44_RS08770

1900. MNXR100822_e2
   H+ [extracellular space] + L-Isoleucine [extracellular space] => MNXM1 [cytosol_2] + MNXM728337 [cytosol_2]
   Genes: HLX44_RS08425 or HLX44_RS17480 or (HLX44_RS16395 and HLX44_RS16400)

1901. MNXR100823_c2
   Sodium [extracellular space] + L-Isoleucine [extracellular space] => MNXM27 [cytosol_2] + MNXM728337 [cytosol_2]
   Genes: HLX44_RS17480 or HLX44_RS19335

1902. MNXR105189_c2_r
   MNXM27 [cytosol_2] + MNXM199 [cytosol_2] => L-Valine [extracellular space] + Sodium [extracellular space]
   Genes: HLX44_RS17480 or HLX44_RS19335

1903. MNXR105189_c7
   L-Valine [extracellular space] + Sodium [extracellular space] => MNXM27 [cytosol_7] + MNXM199 [cytosol_7]
   Genes: HLX49_RS00485

1904. MNXR105187_e2
   L-Valine [extracellular space] + H2O [cytosol_2] + MNXM3 [cytosol_2] => MNXM1 [cytosol_2] + MNXM40333 [cytosol_2] + MNXM9 [cytosol_2] + MNXM199 [cytosol_2]
   Genes: HLX44_RS01895 or HLX44_RS09025 or HLX44_RS18640 or HLX44_RS19115

1905. MNXR123969_e2
   H+ [extracellular space] + MNXM199 [cytosol_2] => L-Valine [extracellular space] + MNXM1 [cytosol_2]
   Genes: HLX44_RS08770 or HLX44_RS19705

1906. MNXR105188_e2
   H+ [extracellular space] + L-Valine [extracellular space] => MNXM1 [cytosol_2] + MNXM199 [cytosol_2]
   Genes: HLX44_RS08425 or HLX44_RS17480 or (HLX44_RS16395 and HLX44_RS16400)

1907. MNXR105189_c2
   L-Valine [extracellular space] + Sodium [extracellular space] => MNXM27 [cytosol_2] + MNXM199 [cytosol_2]
   Genes: HLX44_RS17480 or HLX44_RS19335

1908. MNXR152868_c2_r
   MNXM26 [cytosol_2] + MNXM27 [cytosol_2] => Acetate [extracellular space] + Sodium [extracellular space]
   Genes: HLX44_RS11180 or HLX44_RS14300 or HLX44_RS19745

1909. MNXR152868_c7
   Acetate [extracellular space] + Sodium [extracellular space] => MNXM26 [cytosol_7] + MNXM27 [cytosol_7]
   Genes: HLX49_RS04480 or HLX49_RS11040 or HLX49_RS13705

1910. export_MNXM26_7
   MNXM26 [cytosol_7] => Acetate [extracellular space]

1911. MNXR154415_e2
   2 H+ [extracellular space] + Acetate [extracellular space] => 2 MNXM1 [cytosol_2] + MNXM26 [cytosol_2]